Cardiolipin Biosynthesis CL(10:0/i-14:0/18:0/i-24:0) (SMP0181116, PW182808)

Organism: Homo sapiens
Category: Metabolic

Summary
Cardiolipin (CL) is an important component of the inner mitochondrial membrane where it constitutes about 20% of the total lipid composition. It is essential for the optimal function of numerous enzymes that are involved in mitochondrial energy metabolism (Wikipedia). Cardiolipin biosynthesis occurs mainly in the mitochondria, but there also exists an alternative synthesis route for CDP-diacylglycerol that takes place in the endoplasmic reticulum. This second route may supplement this pathway. All membrane-localized enzymes are coloured dark green in the image. First, dihydroxyacetone phosphate (or glycerone phosphate) from glycolysis is used by the cytosolic enzyme glycerol-3-phosphate dehydrogenase [NAD(+)] to synthesize sn-glycerol 3-phosphate. Second, the mitochondrial outer membrane enzyme glycerol-3-phosphate acyltransferase esterifies an acyl-group to the sn-1 position of sn-glycerol 3-phosphate to form 1-acyl-sn-glycerol 3-phosphate (lysophosphatidic acid or LPA). Third, the enzyme 1-acyl-sn-glycerol-3-phosphate acyltransferase converts LPA into phosphatidic acid (PA or 1,2-diacyl-sn-glycerol 3-phosphate) by esterifying an acyl-group to the sn-2 position of the glycerol backbone. PA is then transferred to the inner mitochondrial membrane to continue cardiolipin synthesis. Fourth, magnesium-dependent phosphatidate cytidylyltransferase catalyzes the conversion of PA into CDP-diacylglycerol. Fifth, CDP-diacylglycerol--glycerol-3-phosphate 3-phosphatidyltransferase synthesizes phosphatidylglycerophosphate (PGP). Sixth, phosphatidylglycerophosphatase and protein-tyrosine phosphatase dephosphorylates PGP to form phosphatidylglycerol (PG). Last, cardiolipin synthase catalyzes the synthesis of cardiolipin by transferring a phosphatidyl group from a second CDP-diacylglycerol to PG. It requires a divalent metal cation cofactor.

References
PMID 16678169, PMID 21173190, PMID 22409430, PMID 16460752, PMID 24549054, PMID 7772607, PMID 14702039, PMID 17974005